Generic genome-scale metabolic model of Homo sapiens (QuantitativeBiology/ai-hackathon-humangem): Protein modification
Organism: Homo sapiens
8 reactions and 8 genes.

1. protein-omega-N-(ADP-D-ribosyl)-L-arginine ADP-ribosylhydrolase (MAR07624), EC 3.2.2.19
   [protein]-omega-N-(ADP-D-ribosyl)-L-arginine + H2O -> [protein]-L-arginine + ADP-ribose  (cytosol)
   Genes: ADPRH
   Rhea 14885; KEGG R07626; MetaNetX MNXR150013

2. Protein arginine iminohydrolase (MAR07622), EC 3.5.3.15
   [protein]-L-arginine + H2O -> [protein]-L-citrulline + NH4+  (cytosol)
   Genes: PADI2 or PADI3 or PADI1 or PADI4 or PADI6
   Rhea 18089; KEGG R02621; MetaNetX MNXR147726

3. [protein]-L-citrulline hydrolysis (MAR09735)
   [protein]-L-citrulline + H2O -> [protein] + citrulline  (cytosol)

4. [protein] to [protein]-L-asparagine conversion (MAR07282)
   [protein] + asparagine -> [protein]-L-asparagine + H2O  (cytosol)

5. [protein] to [protein]-L-tyrosine conversion (MAR07616)
   [protein] + tyrosine -> [protein]-L-tyrosine + H2O  (cytosol)

6. 3'-Phosphoadenylylsulfate:protein-tyrosine O-sulfotransferase (MAR07619), EC 2.8.2.20
   [protein]-L-tyrosine + PAPS <-> [protein]-tyrosine-O-sulfate + H+ + PAP  (cytosol)
   Genes: TPST2 or TPST1
   Rhea 16801; KEGG R02586; MetaNetX MNXR107597

7. [protein] to [protein]-L-arginine conversion (MAR07621)
   [protein] + arginine -> [protein]-L-arginine + H2O  (cytosol)

8. Nomega-(ADP-D-ribosyl)-L-arginine ADP-ribosylhydrolase (MAR07626), EC 3.2.2.19
   H2O + N(omega)-(ADP-D-ribosyl)-L-arginine -> ADP-ribose + arginine  (cytosol)
   Genes: ADPRH
   Rhea 20784; KEGG R01886; MetaNetX MNXR147459

Genes: TPST2, TPST1, PADI2, PADI3, PADI1, PADI4, PADI6, ADPRH